818.0 (lanl/friendlyNets): Fatty acid biosynthesis
Organism: Bacteroides thetaiotaomicron
36 reactions and 23 genes.
The model file names no subsystems; reactions are grouped by the subsystem or pathway that their identifiers have in BiGG, VMH, KEGG or MetaCyc, so a group may be only a fragment of its pathway.

1. (3R)-3-Hydroxybutanoyl-[acyl-carrier-protein] hydro-lyase, EC 2.3.1.85, 2.3.1.86, 4.2.1.58
   (R)-3-Hydroxyoctanoyl-[acyl-carrier protein] <=> (2E)-Octenoyl-[acp] + H2O  (cytosol)
   Genes: FE838_RS10525 [WP_008759880.1]

2. Octanoyl-[acyl-carrier protein]:malonyl-CoA C-acyltransferase(decarboxylating, oxoacyl- and enoyl-reducing), EC 1.3.1.9, 2.3.1.86
   NADH + H+ + (2E)-Octenoyl-[acp] => NAD + Octanoyl-ACP  (cytosol)
   Genes: FE838_RS10440 [WP_008759864.1]

3. fatty-acyl-ACP hydrolase, EC 3.1.2.-, 3.1.2.14
   Octanoyl-ACP + H2O => octanoate + H+ + ACP  (cytosol)
   Genes: WP_048695480.1

4. [Acyl-carrier-protein] acetyltransferase
   hexadecanoyl-acp + CoA + H+ <=> Palmitoyl-CoA + ACP  (cytosol)
   Genes: fabD [WP_008765648.1]

5. Malonyl-CoA:[acyl-carrier-protein] S-malonyltransferase, EC 2.3.1.39, 2.3.1.85, 2.3.1.86
   H+ + Malonyl-CoA + ACP <=> CoA + Malonyl-acyl-carrierprotein-  (cytosol)
   Genes: fabD [WP_008765648.1] or FE838_RS06320 [WP_004291965.1] or WP_055230243.1

6. butyryl-[acyl-carrier protein]:malonyl-[acyl-carrier-protein] C-acyltransferase (decarboxylating), EC 2.3.1.179, 2.3.1.180, 2.3.1.41
   Butyryl-ACP + Malonyl-acyl-carrierprotein- => 3-Oxohexanoyl-[acp] + CO2 + ACP  (cytosol)
   Genes: WP_016269300.1

7. (3R)-3-Hydroxyhexanoyl-[acyl-carrier-protein]:NADP+ oxidoreductase, EC 1.1.1.100, 2.3.1.85, 2.3.1.86
   D-3-Hydroxyhexanoyl-[acp] + NADP <=> NADPH + 3-Oxohexanoyl-[acp]  (cytosol)
   Genes: fabG [WP_008762708.1]

8. acetyl-CoA:[acyl-carrier-protein] S-acetyltransferase, EC 2.3.1.179, 2.3.1.180, 2.3.1.38
   Acetyl-CoA + ACP <=> CoA + Acetyl-ACP  (cytosol)
   Genes: FE838_RS06320 [WP_004291965.1] or WP_055230243.1

9. Acyl-[acyl-carrier-protein]:malonyl-[acyl-carrier-protein] C-acyltransferase (decarboxylating), EC 2.3.1.179, 2.3.1.180, 2.3.1.41
   Acetyl-ACP + Malonyl-acyl-carrierprotein- => CO2 + Acetoacetyl-ACP + ACP  (cytosol)
   Genes: WP_016269300.1

10. (3R)-3-Hydroxybutanoyl-[acyl-carrier protein]:NADP+ oxidoreductase, EC 1.1.1.100, 2.3.1.85, 2.3.1.86
   NADP + (R)-3-Hydroxybutanoyl-[acyl-carrier protein] <=> NADPH + Acetoacetyl-ACP  (cytosol)
   Genes: fabG [WP_008762708.1]

11. hexanoyl-[acyl-carrier protein]:malonyl-[acyl-carrier-protein] C-acyltransferase (decarboxylating), EC 2.3.1.179, 2.3.1.180, 2.3.1.41
   Hexanoyl-ACP + H+ + Malonyl-acyl-carrierprotein- => 3-oxooctanoyl-acp + CO2 + ACP  (cytosol)
   Genes: WP_016269300.1

12. (3R)-3-Hydroxyoctanoyl-[acyl-carrier-protein]:NADP+ oxidoreductase, EC 1.1.1.100, 2.3.1.85, 2.3.1.86
   NADP + (R)-3-Hydroxyoctanoyl-[acyl-carrier protein] <=> NADPH + H+ + 3-oxooctanoyl-acp  (cytosol)
   Genes: fabG [WP_008762708.1]

13. FabH, EC 2.3.1.180
   Acetyl-CoA + Malonyl-acyl-carrierprotein- => Acetoacetyl-ACP + CoA + CO2  (cytosol)
   Genes: WP_048692699.1 or WP_055230239.1 or FE838_RS08675 [WP_008760764.1]

14. Decanoyl-[acyl-carrier protein]:malonyl-[acyl-carrier-protein] C-acyltransferase (decarboxylating), EC 2.3.1.179, 2.3.1.180, 2.3.1.41
   Decanoyl-ACP + Malonyl-acyl-carrierprotein- => 3-oxododecanoyl-acp + CO2 + ACP  (cytosol)
   Genes: WP_016269300.1

15. (3R)-3-Hydroxydodecanoyl-[acyl-carrier-protein]:NADP+ oxidoreductase, EC 1.1.1.100, 2.3.1.85, 2.3.1.86
   D-3-Hydroxydodecanoyl-[acp] + NADP <=> NADPH + 3-oxododecanoyl-acp  (cytosol)
   Genes: fabG [WP_008762708.1]

16. dodecanoyl-[acyl-carrier-protein]:malonyl-[acyl-carrier-protein] C-acyltransferase (decarboxylating), EC 2.3.1.179, 2.3.1.180, 2.3.1.41
   Dodecanoyl-ACP + Malonyl-acyl-carrierprotein- => 3-oxotetradecanoyl-acp + CO2 + ACP  (cytosol)
   Genes: WP_016269300.1

17. (3R)-3-Hydroxytetradecanoyl-[acyl-carrier-protein]:NADP+ oxidoreductase, EC 1.1.1.100, 2.3.1.85, 2.3.1.86
   NADP + HMA <=> NADPH + 3-oxotetradecanoyl-acp  (cytosol)
   Genes: fabG [WP_008762708.1]

18. Tetradecanoyl-[acyl-carrier protein]:malonyl-[acyl-carrier-protein] C-acyltransferase (decarboxylating), EC 2.3.1.179, 2.3.1.180, 2.3.1.41
   Myristoyl-ACP + Malonyl-acyl-carrierprotein- => CO2 + 3-oxohexadecanoyl-acp + ACP  (cytosol)
   Genes: WP_016269300.1

19. (3R)-3-Hydroxypalmitoyl-[acyl-carrier-protein]:NADP+ oxidoreductase, EC 1.1.1.100, 2.3.1.85, 2.3.1.86
   R-3-hydroxypalmitoyl-acyl-carrierprotein- + NADP <=> 3-oxohexadecanoyl-acp + NADPH  (cytosol)
   Genes: fabG [WP_008762708.1]

20. Octanoyl-[acyl-carrier protein]:malonyl-[acyl-carrier-protein] C-acyltransferase (decarboxylating), EC 2.3.1.179, 2.3.1.180, 2.3.1.41
   Octanoyl-ACP + Malonyl-acyl-carrierprotein- => CO2 + 3-oxodecanoyl-acp + ACP  (cytosol)
   Genes: WP_016269300.1

21. (3R)-3-Hydroxydecanoyl-[acyl-carrier-protein]:NADP+ oxidoreductase, EC 1.1.1.100, 2.3.1.85, 2.3.1.86
   (R)-3-Hydroxydecanoyl-[acyl-carrier protein] + NADP <=> 3-oxodecanoyl-acp + NADPH + H+  (cytosol)
   Genes: fabG [WP_008762708.1]

22. (3R)-3-Hydroxybutanoyl-[acyl-carrier-protein] hydro-lyase, EC 4.2.1.58
   (R)-3-Hydroxybutanoyl-[acyl-carrier protein] <=> But-2-enoyl-[acyl-carrier protein] + H2O  (cytosol)
   Genes: FE838_RS10525 [WP_008759880.1]

23. Butyryl-[acyl-carrier protein]:malonyl-CoA C-acyltransferase(decarboxylating, oxoacyl- and enoyl-reducing), EC 1.3.1.9, 2.3.1.86
   NADH + 2 H+ + But-2-enoyl-[acyl-carrier protein] => NAD + Butyryl-ACP  (cytosol)
   Genes: FE838_RS10440 [WP_008759864.1]

24. Decanoyl-[acyl-carrier protein]:malonyl-CoA C-acyltransferase(decarboxylating, oxoacyl- and enoyl-reducing), EC 1.3.1.9, 2.3.1.86
   (2E)-Decenoyl-[acp] + NADH + 2 H+ => NAD + Decanoyl-ACP  (cytosol)
   Genes: FE838_RS10440 [WP_008759864.1]

25. fatty-acyl-ACP hydrolase, EC 3.1.2.-, 3.1.2.14
   H2O + Decanoyl-ACP => Decanoate + H+ + ACP  (cytosol)
   Genes: WP_048695480.1

26. (3R)-3-Hydroxybutanoyl-[acyl-carrier-protein] hydro-lyase, EC 2.3.1.85, 2.3.1.86, 4.2.1.58
   D-3-Hydroxyhexanoyl-[acp] <=> (2E)-Hexenoyl-[acp] + H2O  (cytosol)
   Genes: FE838_RS10525 [WP_008759880.1]

27. Hexanoyl-[acyl-carrier protein]:malonyl-CoA C-acyltransferase(decarboxylating, oxoacyl- and enoyl-reducing), EC 1.3.1.9, 2.3.1.86
   NADH + H+ + (2E)-Hexenoyl-[acp] => NAD + Hexanoyl-ACP  (cytosol)
   Genes: FE838_RS10440 [WP_008759864.1]

28. (3R)-3-Hydroxybutanoyl-[acyl-carrier-protein] hydro-lyase, EC 2.3.1.85, 2.3.1.86, 4.2.1.58
   D-3-Hydroxydodecanoyl-[acp] <=> H2O + (2E)-Dodecenoyl-[acp]  (cytosol)
   Genes: FE838_RS10525 [WP_008759880.1]

29. Dodecanoyl-[acyl-carrier protein]:malonyl-CoA C-acyltransferase(decarboxylating, oxoacyl- and enoyl-reducing), EC 1.3.1.9, 2.3.1.86
   (2E)-Dodecenoyl-[acp] + NADH + 2 H+ => Dodecanoyl-ACP + NAD  (cytosol)
   Genes: FE838_RS10440 [WP_008759864.1]

30. Dodecanoyl-[acyl-carrier-protein] hydrolase, EC 3.1.2.14, 3.1.2.21
   H2O + Dodecanoyl-ACP => ddca + H+ + ACP  (cytosol)
   Genes: WP_048695480.1

31. Acetyl-CoA:carbon-dioxide ligase (ADP-forming), EC 6.4.1.2
   ATP + Acetyl-CoA + H2CO3 => ADP + Phosphate + H+ + Malonyl-CoA  (cytosol)
   Genes: FE838_RS20795 [WP_008762326.1] or WP_022470623.1 or WP_008761156.1 or FE838_RS20785 [WP_011107788.1] or WP_048695632.1 or WP_016267767.1 or FE838_RS20795 [WP_008762326.1] or WP_022470623.1

32. Tetradecanoyl-[acyl-carrier protein]:malonyl-CoA C-acyltransferase(decarboxylating, oxoacyl- and enoyl-reducing), EC 1.3.1.9, 2.3.1.86
   (2E)-Tetradecenoyl-[acp] + NADH + 2 H+ => NAD + Myristoyl-ACP  (cytosol)
   Genes: FE838_RS10440 [WP_008759864.1]

33. (3R)-3-Hydroxypalmitoyl-[acyl-carrier-protein] hydro-lyase, EC 2.3.1.85, 2.3.1.86, 4.2.1.61
   R-3-hydroxypalmitoyl-acyl-carrierprotein- <=> H2O + (2E)-Hexadecenoyl-[acp]  (cytosol)
   Genes: FE838_RS10525 [WP_008759880.1]

34. Hexadecanoyl-[acyl-carrier protein]:malonyl-CoA C-acyltransferase(decarboxylating, oxoacyl- and enoyl-reducing), EC 1.3.1.9, 2.3.1.86
   (2E)-Hexadecenoyl-[acp] + NADH + H+ => NAD + hexadecanoyl-acp  (cytosol)
   Genes: FE838_RS10440 [WP_008759864.1]

35. Oleoyl-[acyl-carrier-protein] hydrolase, EC 2.3.1.85, 3.1.2.14
   H2O + hexadecanoyl-acp => Palmitate + ACP  (cytosol)
   Genes: WP_048695480.1

36. Palmitate:CoA ligase (AMP-forming), EC 6.2.1.3
   ATP + CoA + Palmitate => PPi + AMP + H+ + Palmitoyl-CoA  (cytosol)
   Genes: WP_048693374.1 or FE838_RS16890 [WP_011107399.1] or WP_048696900.1 or FE838_RS07245 [WP_008762502.1] or WP_055230252.1 or WP_054960538.1